Bordetella_pertussis_Tohama_I_SEED_model (yw595/SEED): TCA Cycle
Organism: Bordetella pertussis Tohama I
14 reactions and 18 genes.

- NAD + L-Malate <-> NADH + Oxaloacetate + H+ in the cytosol. (S)-malate:NAD+ oxidoreductase (EC 1.1.1.299, 1.1.1.37), encoded by peg.2075.
- H2O + Acetyl-CoA + Oxaloacetate -> CoA + H+ + Citrate in the cytosol. Citrate oxaloacetate-lyase ((pro-3S)-CH2COO- -> acetyl-CoA) (EC 2.3.3.3), encoded by (peg.1181) or (peg.2068) or (peg.589).
- Citrate <-> Isocitrate in the cytosol. citrate hydro-lyase (EC 4.2.1.3), encoded by (peg.1760) or (peg.1767).
- NADP + Isocitrate <-> NADPH + H+ + Oxalosuccinate in the cytosol. Isocitrate:NADP+ oxidoreductase (decarboxylating) (EC 1.1.1.42), encoded by peg.2189.
- H+ + Oxalosuccinate -> CO2 + 2-Oxoglutarate in the cytosol. Oxalosuccinate:NADP+ oxidoreductase (decarboxylating) (EC 1.1.1.42), encoded by peg.2189.
- 2-Oxoglutarate + TPP + H+ -> CO2 + 3-Carboxy-1-hydroxypropyl-ThPP in the cytosol. 2-Oxoglutarate:Thiamin diphosphate 2-oxidoreductase(decarboxylating (EC 1.2.4.2), encoded by peg.981.
- Lipoamide + 3-Carboxy-1-hydroxypropyl-ThPP <-> TPP + S-Succinyldihydrolipoamide in the cytosol. 3-Carboxy-1-hydroxypropyl-ThPP:lipoamde (EC 1.2.4.2), encoded by peg.981.
- Succinyl-CoA + Dihydrolipoamide <-> CoA + S-Succinyldihydrolipoamide in the cytosol. succinyl-CoA:enzyme N6-(dihydrolipoyl)lysine S-succinyltransferase (EC 2.3.1.61), encoded by peg.982.
- Isocitrate <-> H2O + cis-Aconitate in the cytosol. isocitrate hydro-lyase (EC 4.2.1.3), encoded by peg.1767.
- Citrate <-> H2O + cis-Aconitate in the cytosol. citrate hydro-lyase (EC 4.2.1.3), encoded by peg.1767.
- Citrate <-> Acetate + Oxaloacetate in the cytosol. Citrate oxaloacetate-lyase ((pro-3S)-CH2COO- -->acetate) (EC 4.1.3.6), encoded by peg.1636.
- L-Malate <-> H2O + Fumarate in the cytosol. (S)-Malate hydro-lyase (EC 4.2.1.2), encoded by peg.213.
- FAD + Succinate <-> Fumarate + FADH2 in the cytosol. Succinate:(acceptor) oxidoreductase (EC 1.3.99.1), encoded by (peg.2070 and peg.2071 and peg.2072 and peg.2073) or (peg.2336).
- ATP + CoA + Succinate <-> ADP + Phosphate + Succinyl-CoA in the cytosol. Succinate:CoA ligase (ADP-forming) (EC 6.2.1.5), encoded by peg.2241 and peg.2242.